1496.6002.PATRIC.KEGGprot.bhi (csbl/cdifficile_diet_interactions): D-Glutamine and D-glutamate metabolism
Organism: an organism or community that the file does not name
4 reactions and 5 genes.
The model file names no subsystems; reactions are grouped by the subsystem or pathway that their identifiers have in BiGG, VMH, KEGG or MetaCyc, so a group may be only a fragment of its pathway.
Identifiers like cdf:CD630_35180 are KEGG genes, often of other species, which seem to stand in for this genome's matching genes.

reaction | equation | compartment | EC | gene rule | PMID
rxn02286_c: UDP-N-acetylmuramate:L-alanine ligase (ADP-forming) | ATP + L-Alanine + UDP-MurNAc => ADP + Phosphate + H+ + UDP-N-acetylmuramoyl-L-alanine | cytosol | 6.3.2.8 | cdf:CD630_35180 | -
rxn02008_c: UDP-N-acetylmuramoyl-L-alanine:D-glutamate ligase(ADP-forming) | UDP-N-acetylmuramoyl-L-alanine + D-Glutamate + ATP => UDP-N-acetylmuramoyl-L-alanyl-D-glutamate + ADP + Phosphate + H+ | cytosol | 6.3.2.9 | cdf:CD630_26530 | -
rxn01153_c: D-Glutamine amidohydrolase | D-Glutamine + H2O => NH3 + D-Glutamate | cytosol | 3.5.1.2, 3.5.1.35, 3.5.1.38 | hht:F506_08165 or cdf:CD630_05580 | -
rxn00193_c: Glutamate Racemase | L-Glutamate <=> D-Glutamate | cytosol | 5.1.1.3 | cdf:CD630_35620 | -